One subsystem of HepG2model_modified (SysBioChalmers/EnzymeConstrained_humanModels), a genome-scale metabolic model of an organism or community that the file does not name: 37 reactions and 10 genes.

reaction | equation | compartment | EC | gene rule | PMID
Medium-Chain Acyl Coenzyme A Dehydrogenase | FAD + heneicosanoyl-CoA → (2E)-heneicosenoyl-CoA + FADH2 | mitochondria | 1.3.8.7, 1.3.8.8, 1.3.8.9, 1.3.99.- | ACADVL or ACADM or ACAD9 | -
Enoyl Coenzyme A Hydratase | (2E)-heneicosenoyl-CoA + H2O → 3-hydroxyheneicosanoyl-CoA | mitochondria | 4.2.1.17 | HADHA or ECHS1 | -
3-Hydroxyacyl Coenzyme A Dehydrogenase | 3-hydroxyheneicosanoyl-CoA + NAD+ → 3-oxoheneicosanoyl-CoA + H+ + NADH | mitochondria | 1.1.1.35, 1.1.1.211 | HSD17B10 or HADHA or HADH | -
Acetyl Coenzyme A C-Acyltransferase | 3-oxoheneicosanoyl-CoA + CoA → acetyl-CoA + nonadecanoyl-CoA | mitochondria | 2.3.1.16, 1.1.1.211 | HADHA or HADHB or ACAA2 | -
Medium-Chain Acyl Coenzyme A Dehydrogenase | FAD + nonadecanoyl-CoA → (2E)-nonadecenoyl-CoA + FADH2 | mitochondria | 1.3.8.7, 1.3.8.8, 1.3.8.9, 1.3.99.- | ACADVL or ACADM or ACAD9 | -
Enoyl Coenzyme A Hydratase | (2E)-nonadecenoyl-CoA + H2O → 3-hydroxynonadecanoyl-CoA | mitochondria | 4.2.1.17 | HADHA or ECHS1 | -
3-Hydroxyacyl Coenzyme A Dehydrogenase | 3-hydroxynonadecanoyl-CoA + NAD+ → 3-oxononadecanoyl-CoA + H+ + NADH | mitochondria | 1.1.1.35, 1.1.1.211 | HSD17B10 or HADHA or HADH | -
Acetyl Coenzyme A C-Acyltransferase | 3-oxononadecanoyl-CoA + CoA → acetyl-CoA + heptadecanoyl-CoA | mitochondria | 2.3.1.16, 1.1.1.211 | HADHA or HADHB or ACAA2 | -
Medium-Chain Acyl Coenzyme A Dehydrogenase | FAD + heptadecanoyl-CoA → (2E)-heptadecenoyl-CoA + FADH2 | mitochondria | 1.3.8.7, 1.3.8.8, 1.3.8.9, 1.3.99.- | ACADVL or ACADM or ACAD9 | -
Enoyl Coenzyme A Hydratase | (2E)-heptadecenoyl-CoA + H2O → 3-hydroxyheptadecanoyl-CoA | mitochondria | 4.2.1.17 | HADHA or ECHS1 | -
3-Hydroxyacyl Coenzyme A Dehydrogenase | 3-hydroxyheptadecanoyl-CoA + NAD+ → 3-oxoheptadecanoyl-CoA + H+ + NADH | mitochondria | 1.1.1.35, 1.1.1.211 | HSD17B10 or HADHA or HADH | -
Acetyl Coenzyme A C-Acyltransferase | 3-oxoheptadecanoyl-CoA + CoA → acetyl-CoA + pentadecanoyl-CoA | mitochondria | 2.3.1.16, 1.1.1.211 | HADHA or HADHB or ACAA2 | -
Medium-Chain Acyl Coenzyme A Dehydrogenase | FAD + pentadecanoyl-CoA → (2E)-pentadecenoyl-CoA + FADH2 | mitochondria | 1.3.8.7, 1.3.8.8, 1.3.8.9, 1.3.99.- | ACADVL or ACADM or ACAD9 | -
Enoyl Coenzyme A Hydratase | (2E)-pentadecenoyl-CoA + H2O → 3-hydroxypentadecanoyl-CoA | mitochondria | 4.2.1.17 | HADHA or ECHS1 | -
3-Hydroxyacyl Coenzyme A Dehydrogenase | 3-hydroxypentadecanoyl-CoA + NAD+ → 3-oxopentadecanoyl-CoA + H+ + NADH | mitochondria | 1.1.1.35, 1.1.1.211 | HSD17B10 or HADHA or HADH | -
Acetyl Coenzyme A C-Acyltransferase | 3-oxopentadecanoyl-CoA + CoA → acetyl-CoA + tridecanoyl-CoA | mitochondria | 2.3.1.16, 1.1.1.211 | HADHA or HADHB or ACAA2 | -
Medium-Chain Acyl Coenzyme A Dehydrogenase | FAD + tridecanoyl-CoA → (2E)-tridecenoyl-CoA + FADH2 | mitochondria | 1.3.8.7, 1.3.8.8, 1.3.8.9, 1.3.99.- | ACADVL or ACADM or ACAD9 | -
Enoyl Coenzyme A Hydratase | (2E)-tridecenoyl-CoA + H2O → 3-hydroxytridecanoyl-CoA | mitochondria | 4.2.1.17 | HADHA or ECHS1 | -
3-Hydroxyacyl Coenzyme A Dehydrogenase | 3-hydroxytridecanoyl-CoA + NAD+ → 3-oxotridecanoyl-CoA + H+ + NADH | mitochondria | 1.1.1.35, 1.1.1.211 | HSD17B10 or HADHA or HADH | -
Acetyl Coenzyme A C-Acyltransferase | 3-oxotridecanoyl-CoA + CoA → acetyl-CoA + undecanoyl-CoA | mitochondria | 2.3.1.16, 1.1.1.211 | HADHA or HADHB or ACAA2 | -
Medium-Chain Acyl Coenzyme A Dehydrogenase | FAD + undecanoyl-CoA → (2E)-undecenoyl-CoA + FADH2 | mitochondria | 1.3.8.7, 1.3.99.- | ACADM or ACAD9 | -
Enoyl Coenzyme A Hydratase | (2E)-undecenoyl-CoA + H2O → 3-hydroxyundecanoyl-CoA | mitochondria | 4.2.1.17 | HADHA or ECHS1 | -
3-Hydroxyacyl Coenzyme A Dehydrogenase | 3-hydroxyundecanoyl-CoA + NAD+ → 3-oxoundecanoyl-CoA + H+ + NADH | mitochondria | 1.1.1.35, 1.1.1.211 | HSD17B10 or HADHA or HADH | -
Acetyl Coenzyme A C-Acyltransferase | 3-oxoundecanoyl-CoA + CoA → acetyl-CoA + nonanoyl-CoA | mitochondria | 2.3.1.16, 1.1.1.211 | HADHA or HADHB or ACAA2 | -
Medium-Chain Acyl Coenzyme A Dehydrogenase | FAD + nonanoyl-CoA → (2E)-nonenoyl-CoA + FADH2 | mitochondria | 1.3.8.7, 1.3.99.- | ACADM or ACAD9 | -
Enoyl Coenzyme A Hydratase | (2E)-nonenoyl-CoA + H2O → 3-hydroxynonanoyl-CoA | mitochondria | 4.2.1.17 | HADHA or ECHS1 | -
3-Hydroxyacyl Coenzyme A Dehydrogenase | 3-hydroxynonanoyl-CoA + NAD+ → 3-oxononanoyl-CoA + H+ + NADH | mitochondria | 1.1.1.35, 1.1.1.211 | HSD17B10 or HADHA or HADH | -
Acetyl Coenzyme A C-Acyltransferase | 3-oxononanoyl-CoA + CoA → acetyl-CoA + heptanoyl-CoA | mitochondria | 2.3.1.16, 1.1.1.211 | HADHA or HADHB or ACAA2 | -
Medium-Chain Acyl Coenzyme A Dehydrogenase | FAD + heptanoyl-CoA → (2E)-heptenoyl-CoA + FADH2 | mitochondria | 1.3.8.7, 1.3.99.- | ACADM or ACAD9 | -
Enoyl Coenzyme A Hydratase | (2E)-heptenoyl-CoA + H2O → 3-hydroxyheptanoyl-CoA | mitochondria | 4.2.1.17 | HADHA or ECHS1 | -
3-Hydroxyacyl Coenzyme A Dehydrogenase | 3-hydroxyheptanoyl-CoA + NAD+ → 3-oxoheptanoyl-CoA + H+ + NADH | mitochondria | 1.1.1.35, 1.1.1.211 | HSD17B10 or HADHA or HADH | -
Acetyl Coenzyme A C-Acyltransferase | 3-oxoheptanoyl-CoA + CoA → acetyl-CoA + pentanoyl-CoA | mitochondria | 2.3.1.16, 1.1.1.211 | HADHA or HADHB or ACAA2 | -
2-Methyl-Branched-Chain-Enoyl Coenzyme A Reductase | FAD + pentanoyl-CoA → (2E)-pentenoyl-CoA + FADH2 | mitochondria | 1.3.8.5 | ACADSB | -
Enoyl Coenzyme A Hydratase | (2E)-pentenoyl-CoA + H2O → 3-hydroxypentanoyl-CoA | mitochondria | 4.2.1.17 | HADHA or ECHS1 | -
3-Hydroxyacyl Coenzyme A Dehydrogenase | 3-hydroxypentanoyl-CoA + NAD+ → 3-oxopentanoyl-CoA + H+ + NADH | mitochondria | 1.1.1.35, 1.1.1.211 | HSD17B10 or HADHA or HADH | -
Acetyl Coenzyme A C-Acyltransferase | 3-oxopentanoyl-CoA + CoA → acetyl-CoA + propanoyl-CoA | mitochondria | 2.3.1.16, 1.1.1.211 | HADHA or HADHB or ACAA2 | -
HMR 3396 | (10Z)-heptadecenoyl-CoA + 7 CoA + 6 FAD + 7 H2O + 7 NAD+ → 7 acetyl-CoA + 6 FADH2 + 7 H+ + 7 NADH + propanoyl-CoA | mitochondria | - | - | -

Subsystem: Beta oxidation of odd-chain fatty acids (mitochondrial)